B2M06 (sirno/niche_expansion_data), a genome-scale metabolic model of an organism or community that the file does not name: subsystems with one or two reactions
The model file names no subsystems; reactions are grouped by the subsystem or pathway that their identifiers have in BiGG, VMH, KEGG or MetaCyc, so a group may be only a fragment of its pathway.

- 2-Oxoglutarate + H+ + Isochorismate -> 2-Succinyl-6-hydroxy-2,4-cyclohexadiene-1-carboxylate + CO2 + Pyruvate in the cytosol. 2 succinyl 6 hydroxy 2 4 cyclohexadiene 1 carboxylate synthase (EC 2.2.1.9, 2.5.1.64, 4.1.1.71), encoded by SEED_fig_6666666_289159_peg_3028.
Subsystem: Ubiquinone and other terpenoid-quinone biosynthesis

- 4-Aminobutanal + H2O + NADP+ -> 4-Aminobutanoate + 2 H+ + NADPH in the cytosol. 4-Aminobutyraldehyde:NAD+ oxidoreductase (EC 1.2.1.3), encoded by SEED_fig_6666666_289159_peg_1201.
Subsystem: Urea cycle and metabolism of amino groups

- H2O + Lactose-6-phosphate -> D-Glucose + D-Galactose 6-phosphate in the cytosol. 6-phospho-beta-galactosidase, encoded by SEED_fig_6666666_289159_peg_2157.
- D-Galactose 6-phosphate <-> D-Tagatose 6-phosphate in the cytosol. Galactose-6-phosphate isomerase, no gene assigned.
Subsystem: Galactose metabolism

- (S)-2-Acetolactate + H+ -> CO2 + R Acetoin in the cytosol. Acetolactate decarboxylase (EC 4.1.1.5), no gene assigned.
Subsystem: Carbohydrate Metabolism

- Crotonoyl-CoA + H+ + NADH -> Butanoyl-CoA + NAD+ in the cytosol. Acyl-CoA dehydrogenase (butanoyl-CoA) (EC 1.3.99.2), encoded by SEED_fig_6666666_289159_peg_1427 or SEED_fig_6666666_289159_peg_2855.
- H+ + Trans-Hex-2-enoyl-CoA + NADH -> Hexanoyl-CoA (n-C6:0CoA) + NAD+ in the cytosol. Acyl-CoA dehydrogenase (hexanoyl-CoA) (EC 1.3.1.44), encoded by SEED_fig_6666666_289159_peg_1427.
Subsystem: Fatty Acid Degradation

- CoA + NAD+ + R Acetoin -> Acetaldehyde + Acetyl-CoA + H+ + NADH in the cytosol. Acetoin dehydrogenase, encoded by SEED_fig_6666666_289159_peg_3295.
Subsystem: Alternate Carbon, Butanediol Metabolism

- AMP + Inorganic triphosphate <-> ADP + Diphosphate in the cytosol. Adenylate kinase (Inorganic triphosphate) (EC 2.7.4.3), encoded by SEED_fig_6666666_289159_peg_1368.
- ATP + Ammonium + UTP -> ADP + CTP + 2 H+ + Phosphate in the cytosol. CTP synthase  NH3 (EC 6.3.4.2), encoded by SEED_fig_6666666_289159_peg_724.
Subsystem: Nucleotide Metabolism

- DAMP + DATP <-> 2 DADP in the cytosol. Adenylate kinase (d form), encoded by SEED_fig_6666666_289159_peg_1368.
- ATP + H+ + Sulfate -> Adenosine 5'-phosphosulfate + Diphosphate in the cytosol. Sulfate adenylyltransferase (EC 2.7.7.4), encoded by SEED_fig_6666666_289159_peg_1698 or (SEED_fig_6666666_289159_peg_1698 and SEED_fig_6666666_289159_peg_1699).
Subsystem: Nucleotides

- 5-amino-1-(5-phospho-D-ribosyl)imidazole + H2O -> 4-Amino-5-hydroxymethyl-2-methylpyrimidine + Glycolaldehyde + 0.5 O2 + Phosphate in the cytosol. 4 amino 5 hydroxymethyl 2 methylpyrimidine synthetase, encoded by SEED_fig_6666666_289159_peg_691.
Subsystem: Coenzymes and prosthetic groups

- 5-amino-1-(5-phospho-D-ribosyl)imidazole + CO2 <-> 5-amino-1-(5-phospho-D-ribosyl)imidazole-4-carboxylate + H+ in the cytosol. Phosphoribosylaminoimidazole carboxylase (EC 4.1.1.21), encoded by SEED_fig_6666666_289159_peg_1370 or (SEED_fig_6666666_289159_peg_1369 and SEED_fig_6666666_289159_peg_1370).
Subsystem: IMP Biosynthesis

- D-Glyceraldehyde + H+ + NADPH -> Glycerol + NADP+ in the cytosol. Alcohol dehydrogenase  glycerol  NADP (EC 1.1.1.72), encoded by SEED_fig_6666666_289159_peg_2486.
- D-Glyceraldehyde + H2O + NAD+ -> (R)-Glycerate + 2 H+ + NADH in the cytosol. D-Glyceraldehyde dehydrogenase (EC 1.2.1.3), encoded by SEED_fig_6666666_289159_peg_1201.
Subsystem: Glycerolipid metabolism

- 499 H2O + Starch n=1200 repeat units (300 repeat units amylose, 900 repeat units amylopectin, corresponds to potatoe starch) -> 100 D-Glucose + 100 Maltose + 300 Maltotriose in the extracellular space. Starch hydrolysis by alpha-1,4-amylase and alpha-1,6 pullulanase, encoded by SEED_fig_6666666_289159_peg_2332.
- 199 H2O + Amylose (n=300 repeat units, alpha-1,4-glc) -> 100 D-Glucose + 100 Maltose in the extracellular space. Amylose hydrolysis by alpha-1,4-amylase, encoded by SEED_fig_6666666_289159_peg_2332.
Subsystem: Starch metabolism

- Chorismate + Ammonium -> Anthranilate + H+ + H2O + Pyruvate in the cytosol. Anthranilate synthase 2 (EC 4.1.3.27), encoded by SEED_fig_6666666_289159_peg_1524 and SEED_fig_6666666_289159_peg_1525.
Subsystem: Phenylalanine, tyrosine and tryptophan biosynthesis

- L-Arabinose + H+ + NADPH <-> NADP+ + L Arabinitol in the cytosol. Arabinose reductase (EC 1.1.1.2, 1.1.1.21), encoded by SEED_fig_6666666_289159_peg_1357.
- Beta D glucose 6 phosphate <-> Beta D Glucose 1 phosphate in the cytosol. B phosphoglucomutase (EC 5.4.2.6), encoded by SEED_fig_6666666_289159_peg_2334.
Subsystem: Carbohydrates and related molecules

- H2O + Cellobiose -> 2 D-Glucose in the cytosol. Beta-glucosidase (EC 3.2.1.74), encoded by SEED_fig_6666666_289159_peg_776 or SEED_fig_6666666_289159_peg_928.
- Maltose + Phosphate -> D-Glucose + Beta D Glucose 1 phosphate in the cytosol. Maltose phosphorylase (EC 2.4.1.8), encoded by SEED_fig_6666666_289159_peg_2333.
Subsystem: Starch and sucrose metabolism

- ATP [cytosol] + H2O [cytosol] + Choline sulfate [periplasm] -> ADP [cytosol] + H+ [cytosol] + Phosphate [cytosol] + Choline sulfate [cytosol]. Choline sulfate ABC transporter, encoded by SEED_fig_6666666_289159_peg_3262.
Subsystem: Transport, ABC system

- H2O + Choline sulfate -> Choline + H+ + Sulfate in the cytosol. CHOLINE-SULFATASE-RXN (EC 3.1.6.6), encoded by SEED_fig_6666666_289159_peg_932.
Subsystem: Alternate Carbon and Nitrogen source, Amines and Polyamines Metabolism

- 2,3-Dihydrodipicolinate + H+ + NADH <-> NAD+ + 2,3,4,5-Tetrahydrodipicolinate in the cytosol. Dihydrodipicolinate reductase (NADH) reversible (EC 1.3.1.26), encoded by SEED_fig_6666666_289159_peg_636.
Subsystem: Lysine biosynthesis

- Dihydroneopterin -> Glycolaldehyde + 2 Amino 4 hydroxy 6 hydroxymethyl 7 8 dihydropteridine in the cytosol. Dihydroneopterin aldolase, encoded by SEED_fig_6666666_289159_peg_2721.
Subsystem: Folate biosynthesis

- (S)-Dihydroorotate + Menaquinone 6 <-> Orotate + Menaquinol 6 in the cytosol. DHORD3 (EC 1.3.3.1), encoded by SEED_fig_6666666_289159_peg_1094.
Subsystem: UTP/CTP de novo Synthesis

- H+ + NADH + 6,7-Dihydrobiopterin -> NAD+ + Tetrahydrobiopterin in the cytosol. 6,7-dihydropteridine reductase (EC 1.5.1.34), encoded by SEED_fig_6666666_289159_peg_3264.
Subsystem: Tetrahydrobiopterin

- Farnesyl diphosphate + 7 Isopentenyl diphosphate -> 7 Diphosphate + All trans Decaprenyl diphosphate in the cytosol. Decaprenyl synthase (EC 2.5.1.91), encoded by SEED_fig_6666666_289159_peg_1730.
- Isopentenyl diphosphate + All trans Decaprenyl diphosphate -> Diphosphate + Undecaprenyl diphosphate in the cytosol. Undecaprenyl-diphosphate synthase, encoded by SEED_fig_6666666_289159_peg_1730.
Subsystem: Polyprenyl Metabolism

- ATP + CoA + Hexadecanoate (n-C16:0) -> AMP + Palmitoyl-CoA (n-C16:0CoA) + Diphosphate in the cytosol. Fatty acid  CoA ligase  hexadecanoate (EC 6.2.1.3), encoded by SEED_fig_6666666_289159_peg_2859.
Subsystem: Fatty acid activation

- Formate [cytosol] + 2 Ferricytochrome c6 [periplasm] -> CO2 [cytosol] + H+ [cytosol] + 2 Ferrocytochrome c6 [periplasm]. Formate Dehydrogenase (ferrocytochrome c6) (periplasm), no gene assigned.
- Glyoxylate + H2O + NAD+ -> 2 H+ + NADH + Oxalate in the cytosol. Glyoxylate oxidase, encoded by SEED_fig_6666666_289159_peg_1201.
Subsystem: Glyoxylate and dicarboxylate metabolism

- 2 Flavodoxin semi oxidized + NADPH -> 2 Flavodoxin reduced + H+ + NADP+ in the cytosol. Flavodoxin reductase (NADPH), encoded by SEED_fig_6666666_289159_peg_3279.
Subsystem: Iron uptake and metabolism

- H+ + NADP+ + 2 Reduced ferredoxin <-> NADPH + 2 Oxidized ferredoxin in the cytosol. Ferredoxin---NADP+ reductase (EC 1.18.1.2), encoded by SEED_fig_6666666_289159_peg_3279.
Subsystem: Photosynthesis

- 5,6,7,8-Tetrahydrofolate + S Aminomethyldihydrolipoylprotein -> 5,10-Methylenetetrahydrofolate + Ammonium + Dihydrolipolprotein in the cytosol. Glycine cleavage complex (EC 2.1.2.10), encoded by SEED_fig_6666666_289159_peg_3372 or (SEED_fig_6666666_289159_peg_1785 and SEED_fig_6666666_289159_peg_3372).
Subsystem: One carbon pool by folate

- 1124 H2O + Glycogen (n=1500 repeat units) (glc alpha 1,4/6 glc) -> 750 D-Glucose + 375 Maltose in the extracellular space. Glycogen hydrolysis by samylases, encoded by SEED_fig_6666666_289159_peg_2332.
Subsystem: Glycogen Metabolism

- H2O + (R)-S-Lactoylglutathione -> Reduced glutathione + H+ + D-Lactate in the cytosol. Hydroxyacylglutathione hydrolase (EC 3.1.2.6), encoded by SEED_fig_6666666_289159_peg_1248.
- Dihydroxyacetone phosphate -> Methylglyoxal + Phosphate in the cytosol. Methylglyoxal synthase (EC 4.2.3.3), spontaneous (no gene).
Subsystem: Methylglyoxal Metabolism

- (R)-S-Lactoylglutathione <-> Reduced glutathione + Methylglyoxal in the cytosol. Glyoxalase I; Ni-dependent (EC 4.4.1.5), no gene assigned.
Subsystem: Calvin cycle/Pentose phosphate pathway

- 2 Reduced glutathione + Hydrogen peroxide -> Oxidized glutathione + 2 H2O in the cytosol. Glutathione peridoxase (EC 1.11.1.9), encoded by SEED_fig_6666666_289159_peg_2166.
- ATP + 2 H2O + 5-Oxoproline -> ADP + L-Glutamate + H+ + Phosphate in the cytosol. 5-Oxoproline amidohydrolase (ATP-hydrolysing) (ir) (EC 3.5.2.9), no gene assigned.
Subsystem: Glutathione metabolism

- L-Alanine + Reduced glutathione -> Cys-Gly + 5 L Glutamyl L alanine in the cytosol. G glutamyltransferase (EC 2.3.2.2), encoded by SEED_fig_6666666_289159_peg_3319.
Subsystem: Other Amino Acid Metabolism

- 2-Hydroxyhepta-2-4-dienedioate <-> 2-Oxohept-3-ene-1,7-dioate in the cytosol. 2-hydroxyhepta-2,4-diene-1,7-dioate isomerase, encoded by SEED_fig_6666666_289159_peg_430.
Subsystem: Tyrosine metabolism

- Hydroxymethylglutaryl CoA C27H39N7O20P3S -> Acetoacetate + Acetyl-CoA in the cytosol. Hydroxymethylglutaryl-CoA lyase (EC 4.1.3.4), encoded by SEED_fig_6666666_289159_peg_1092.
Subsystem: Terpenoid backbone biosynthesis

- Acetyl-CoA + 20 H+ + 7 Malonyl-CoA + 14 NADPH -> 7 CO2 + 8 CoA + 6 H2O + Hexadecanoate (n-C16:0) + 14 NADP+ in the cytosol. B-ketoacyl synthetase (palmitate, n-C16:0) (EC 2.3.1.85), encoded by (SEED_fig_6666666_289159_peg_1397 and SEED_fig_6666666_289159_peg_2585) or (SEED_fig_6666666_289159_peg_120 and SEED_fig_6666666_289159_peg_1758 and SEED_fig_6666666_289159_peg_2585 and SEED_fig_6666666_289159_peg_3132) or (SEED_fig_6666666_289159_peg_1758 and SEED_fig_6666666_289159_peg_2585 and SEED_fig_6666666_289159_peg_2966 and SEED_fig_6666666_289159_peg_3132).
Subsystem: Fatty acid elongation

- Menaquinol 8 + 2 Pyruvate + Dihydrolipoyl carrier protein LarG <-> 2 D-Lactate + Menaquinone 8 + Lipoyl carrier protein LarG in the cytosol. Lactate dehydrogenase, no gene assigned.
Subsystem: Anaplerotic Pathway

- D-Lactate + Menaquinone 6 -> Pyruvate + Menaquinol 6 in the cytosol. LDH D1, encoded by SEED_fig_6666666_289159_peg_3311.
- H+ + NADPH + Menaquinone 6 -> NADP+ + Menaquinol 6 in the cytosol. NADPHQR, encoded by SEED_fig_6666666_289159_peg_1885.
Subsystem: Respiratory chain

- H2O + Laminaribiose -> 2 D-Glucose in the cytosol. Laminaribiase, encoded by SEED_fig_6666666_289159_peg_776 or SEED_fig_6666666_289159_peg_928.
- 14 H2O + Laminarin (n=30 repeat units, beta -1,3 glc) -> 15 Laminaribiose in the extracellular space. Laminarinase (extracellular), encoded by SEED_fig_6666666_289159_peg_1167.
Subsystem: Laminarine Metabolism

- GTP + H+ + D-Mannose 1-phosphate -> GDP-D-mannose + Diphosphate in the cytosol. Mannose 1 phosphate guanylyltransferase (EC 2.7.7.13), encoded by SEED_fig_6666666_289159_peg_2803.
Subsystem: Fructose and mannose metabolism

- CoA + NAD+ + Propanal <-> H+ + NADH + Propanoyl-CoA in the cytosol. Methylmalonate-semialdehyde dehydrogenase (propanol) (EC 1.2.1.87), no gene assigned.
Subsystem: 1 2 Propanediol Catabolism

- 4.5 H+ [cytosol] + NADH [cytosol] + Ubiquinone-8 [cytosol] -> NAD+ [cytosol] + Ubiquinol-8 [cytosol] + 3.5 H+ [extracellular space]. NADH dehydrogenase (ubiquinone-8 & 3.5 protons) (EC 1.6.5.3), encoded by SEED_fig_6666666_289159_peg_1827.
Subsystem: Oxidoreduction of electron transfer metabolites

- H+ + Ammonia <-> Ammonium in the cytosol. Ammomnium proton dissociation, spontaneous (no gene).
Subsystem: Other

- ATP + H2O -> ADP + H+ + Phosphate in the cytosol. Nucleoside-triphosphatase (ATP) (EC 3.6.4.9), encoded by SEED_fig_6666666_289159_peg_1552 or SEED_fig_6666666_289159_peg_1674 or SEED_fig_6666666_289159_peg_3021.
- ATP + H2O -> ADP + H+ + Phosphate in the cytosol. ATP maintenance requirement (EC 3.6.1.15, 3.6.1.3, 3.6.1.5), spontaneous (no gene).
Subsystem: Biomass and maintenance functions

- Nitrate + Reduced thioredoxin -> H2O + Nitrite + Oxidized thioredoxin in the cytosol. NTRARz, encoded by SEED_fig_6666666_289159_peg_530.
Subsystem: Nitrite metabolism

- ATP [cytosol] + H2O [cytosol] + Ornithine [extracellular space] -> ADP [cytosol] + H+ [cytosol] + Ornithine [cytosol] + Phosphate [cytosol]. Ornithine transport via ABC system (EC 3.6.3.21), encoded by SEED_fig_6666666_289159_peg_1406.
Subsystem: ORN transport

- H2O + P-Cresol + 2 Periplasmic cytochromes c type oxidized -> 2 H+ + 4-Hydroxy-benzyl alcohol + 2 Periplasmic cytochromes c type - reduced in the periplasm. P-cresol methylhydroxylase (membrane bound, enzyme), no gene assigned.
- Menaquinone 8 [cytosol] + 4-Hydroxy-benzyl alcohol [periplasm] -> Menaquinol 8 [cytosol] + 4-Hydroxybenzaldehyde [periplasm]. P-cresol methylhydroxylase / 4-hydroxybenzyl alcohol dehydrogenase(membrane bound, enzyme), no gene assigned.
Subsystem: Aromatic Compound degradation

- H+ + Pyruvate + Lipoamide -> CO2 + S-Acetyldihydrolipoamide in the cytosol. Pyruvate dehydrogenase (lipoamide) (EC 1.2.4.1), encoded by SEED_fig_6666666_289159_peg_3331 or SEED_fig_6666666_289159_peg_3440.
- CoA + S-Acetyldihydrolipoamide <-> Acetyl-CoA + Dihydrolipoamide in the cytosol. Pyruvate dehydrogenase (dihydrolipoamide) reversible (EC 2.3.1.12), no gene assigned.
Subsystem: Gluconeogenesis

- O2 + L-Phenylalanine + Tetrahydrobiopterin -> H2O + L-Tyrosine + 6,7-Dihydrobiopterin in the cytosol. L-Phenylalanine,tetrahydrobiopterin:oxygen oxidoreductase (4-hydroxylating) Phenylalanine, tyrosine and tryptophan biosynthesis EC:1.14.16.1, no gene assigned.
Subsystem: Homogentisate Pathway

- ATP + Bicarbonate + Propanoyl-CoA -> ADP + H+ + (S)-Methylmalonyl-CoA + Phosphate in the cytosol. Propionyl-CoA carboxylase (EC 6.4.1.3), encoded by SEED_fig_6666666_289159_peg_3040.
Subsystem: Propanoate metabolism

- ATP + Diphosphate -> ADP + Inorganic triphosphate in the cytosol. Polyphosphate kinase, encoded by SEED_fig_6666666_289159_peg_1110 or SEED_fig_6666666_289159_peg_3405.
- ATP + Phosphate -> ADP + Diphosphate in the cytosol. Polyphosphate kinase, encoded by SEED_fig_6666666_289159_peg_1110 or SEED_fig_6666666_289159_peg_3405.
Subsystem: Respiration

- Hydrogen peroxide + Methanol -> Formaldehyde + 2 H2O in the cytosol. Peroxidase (multiple substrates) (EC 1.11.1.7), encoded by SEED_fig_6666666_289159_peg_2492.
Subsystem: Redox Metabolism

- O2 + Pyridoxine -> Hydrogen peroxide + Pyridoxal in the cytosol. Pyridoxine oxidase (EC 1.4.3.5), encoded by SEED_fig_6666666_289159_peg_3365 or SEED_fig_6666666_289159_peg_3407 or SEED_fig_6666666_289159_peg_730.
Subsystem: Vitamin B6 metabolism

- 2 Hydrogen peroxide + Pyridoxamine -> 2 H2O + Ammonium + 0.5 O2 + Pyridoxal in the cytosol. Pyridoxal oxidase (EC 1.4.3.5), encoded by SEED_fig_6666666_289159_peg_3407.
Subsystem: Pyridoxine Metabolism

- ATP [cytosol] + H2O [cytosol] + Succinate [extracellular space] -> ADP [cytosol] + H+ [cytosol] + Phosphate [cytosol] + Succinate [cytosol]. Succinate transport via ABC system, encoded by SEED_fig_6666666_289159_peg_956.
Subsystem: SUCC transport

- DTDP-L-rhamnose + NADP+ <-> DTDP-4-dehydro-6-deoxy-L-mannose + H+ + NADPH in the cytosol. DTDP-4-dehydrorhamnose reductase (EC 1.1.1.133), no gene assigned.
Subsystem: Lipopolysaccharide biosynthesis

- Hydrogen peroxide + Reduced thioredoxin -> 2 H2O + Oxidized thioredoxin in the cytosol. Hydrogen peroxide reductase (thioredoxin) (EC 1.11.1.16), encoded by SEED_fig_6666666_289159_peg_3075 or (SEED_fig_6666666_289159_peg_1454 and SEED_fig_6666666_289159_peg_3075) or (SEED_fig_6666666_289159_peg_1854 and SEED_fig_6666666_289159_peg_3075) or (SEED_fig_6666666_289159_peg_2165 and SEED_fig_6666666_289159_peg_3075).
Subsystem: Cofactor and Prosthetic Group Metabolism

- L-Allo-threonine -> Acetaldehyde + Glycine in the cytosol. L-allo-Threonine Aldolase (EC 4.1.2.5), encoded by SEED_fig_6666666_289159_peg_2988.
- L-Threonine -> Acetaldehyde + Glycine in the cytosol. Threonine aldolase (EC 4.1.2.5), encoded by SEED_fig_6666666_289159_peg_2988 or SEED_fig_6666666_289159_peg_986.
Subsystem: Glycine, serine, alanine, and threonine metabolism

- 2 H+ + H2O + Urea -> CO2 + 2 Ammonium in the cytosol. Urease (EC 3.5.1.5), no gene assigned.
Subsystem: UREA CYCLE